Path2Models BMID000000142768: Peptidoglycan biosynthesis
Organism: Chlamydia trachomatis L1/1322/p2
13 reactions and 15 genes.
The model assigns no subsystems; reactions are grouped by the KEGG pathway of their KEGG reaction, so a group may be only a fragment of its pathway. Arrows are two-way because the pipeline did not curate directions.

1. UDP-N-acetylmuramoyl-L-alanyl-D-glutamyl-meso-2,6-diaminoheptanedioate:D-alanyl-D-alanine ligase(ADP-forming) (MNXR5251_i), EC 6.3.2.10, 6.3.2.15
   H(+) + UDP-N-acetylmuramoyl-L-alanyl-D-glutamyl-6-carboxy-L-lysyl-D-alanyl-D-alanine + ADP + phosphate <-> UDP-N-acetylmuramoyl-L-alanyl-D-gamma-glutamyl-meso-2,6-diaminoheptanedioate(4-) + ATP + D-alanyl-D-alanine  (intracellular)
   Genes: L11322_00805 or MetaCyc_GJU4_805_MONOMER

2. UDP-N-acetylmuramoyl-L-alanyl-D-glutamyl-L-lysine:alanyl-D-alanine ligase (ADP-forming) (MNXR56012_i), EC 6.3.2.10
   H(+) + ADP + UDP-N-acetyl-alpha-D-muramoyl-L-alanyl-gamma-D-glutamyl-L-lysyl-D-alanyl-D-alanine + phosphate <-> ATP + D-alanyl-D-alanine + UDP-N-acetylmuramoyl-L-alanyl-D-gamma-glutamyl-L-lysine(3-)  (intracellular)
   Genes: L11322_00805

3. D-alanine:D-alanine ligase (ADP-forming) (MNXR614_i), EC 6.3.2.4
   H(+) + D-alanyl-D-alanine + ADP + phosphate <-> 2 D-alanine zwitterion + ATP  (intracellular)
   Genes: MetaCyc_GJU4_811_MONOMER

4. UDP-N-acetylmuramoyl-L-alanyl-D-glutamate:(L)-meso-2,6-diaminoheptanedioate gamma-ligase (ADP-forming) (MNXR5186_i), EC 6.3.2.13
   H(+) + UDP-N-acetylmuramoyl-L-alanyl-D-gamma-glutamyl-meso-2,6-diaminoheptanedioate(4-) + ADP + phosphate <-> ATP + meso-2,6-diaminopimelic acid dizwitterion + UDP-N-acetylmuramoyl-L-alanyl-D-glutamate(4-)  (intracellular)
   Genes: L11322_00275 or MetaCyc_GJU4_283_MONOMER

5. UDP-N-acetylmuramoyl-L-alanine:D-glutamate ligase(ADP-forming) (MNXR5205_i), EC 6.3.2.9
   H(+) + ADP + phosphate + UDP-N-acetylmuramoyl-L-alanyl-D-glutamate(4-) <-> UDP-N-acetylmuramoyl-L-alaninate(3-) + ATP + D-glutamate  (intracellular)
   Genes: L11322_00807 or MetaCyc_GJU4_807_MONOMER

6. UDP-N-acetylmuramate:L-alanine ligase (ADP-forming) (MNXR55986_i), EC 6.3.2.8
   H(+) + UDP-N-acetylmuramoyl-L-alaninate(3-) + ADP + phosphate <-> ATP + L-alanine zwitterion + UDP-N-acetyl-alpha-D-muramate  (intracellular)
   Genes: MetaCyc_GJU4_811_MONOMER

7. UDP-N-acetylmuramate:NADP+ oxidoreductase (MNXR56251_i), EC 1.1.1.158
   H(+) + NADH(2-) + UDP-N-acetyl-3-O-(1-carboxylatovinyl)-alpha-D-glucosamine <-> UDP-N-acetyl-alpha-D-muramate + NAD(+)  (intracellular)
   Genes: L11322_00884

8. UDP-N-acetylmuramate:NADP+ oxidoreductase (MNXR55988_i), EC 1.1.1.158
   H(+) + UDP-N-acetyl-3-O-(1-carboxylatovinyl)-alpha-D-glucosamine + NADPH <-> NADP(+) + UDP-N-acetyl-alpha-D-muramate  (intracellular)
   Genes: L11322_00884 or MetaCyc_GJU4_885_MONOMER

9. UDP-N-acetyl-D-glucosamine:N-acetyl-alpha-D-muramyl(oyl-L-Ala-gamma-D-Glu-L-Lys-D-Ala-D-Ala)-diphosphoundecaprenol 4-beta-N-acetylglucosaminlytransferase (MNXR55984_i), EC 2.4.1.227
   H(+) + undecaprenyldiphosphonato-N-acetyl-(N-acetylglucosaminyl)muramoyl-L-alanyl-gamma-D-glutamyl-L-lysyl-D-alanyl-D-alanine + UDP <-> undecaprenyldiphosphonato-N-acetylmuramoyl-L-alanyl-D-gamma-glutamyl-L-lysyl-D-alanyl-D-alanine + UDP-N-acetyl-alpha-D-glucosamine(2-)  (intracellular)
   Genes: L11322_00810 or MetaCyc_GJU4_810_MONOMER

10. UDPMurAc(oyl-L-Ala-D-gamma-Glu-L-Lys-D-Ala-D-Ala):undecaprenyl-phosphate phospho-N-acetylmuramoyl-pentapeptide-transferase (MNXR59903_i), EC 2.7.8.13
   undecaprenyldiphosphonato-N-acetylmuramoyl-L-alanyl-D-gamma-glutamyl-L-lysyl-D-alanyl-D-alanine + UMP(2-) <-> UDP-N-acetyl-alpha-D-muramoyl-L-alanyl-gamma-D-glutamyl-L-lysyl-D-alanyl-D-alanine + ditrans,octacis-undecaprenyl phosphate  (intracellular)
   Genes: L11322_00806

11. UDP-N-acetylmuramoyl-L-alanyl-gamma-D-glutamyl-meso-2,6-diaminopimeloyl-D-alanyl-D-alanine:undecaprenyl-phosphate phospho-N-acetylmuramoyl-pentapeptide-transferase (MNXR36199_i), EC 2.7.8.13
   UDP-N-acetylmuramoyl-L-alanyl-D-glutamyl-6-carboxy-L-lysyl-D-alanyl-D-alanine + ditrans,octacis-undecaprenyl phosphate <-> N-acetylmuramoyl-L-alanyl-D-glutamyl-meso-2,6-diaminopimelyl-D-alanyl-D-alanine-diphosphoundecaprenol + UMP(2-)  (intracellular)
   Genes: L11322_00806 or MetaCyc_GJU4_806_MONOMER

12. UDP-N-acetyl-D-glucosamine:undecaprenyl-diphospho-N-acetylmuramoyl-L-alanyl-gamma-D-glutamyl-meso-2,6-diaminopimeloyl-D-alanyl-D-alanine 4-beta-N-acetylglucosaminlytransferase (MNXR55985_i), EC 2.4.1.227
   H(+) + N-acetylmuramoyl-L-alanyl-D-glutamyl-meso-2,6-diaminopimelyl-D-alanyl-D-alanine-diphosphoundecaprenyl-N-acetylglucosamine + UDP <-> N-acetylmuramoyl-L-alanyl-D-glutamyl-meso-2,6-diaminopimelyl-D-alanyl-D-alanine-diphosphoundecaprenol + UDP-N-acetyl-alpha-D-glucosamine(2-)  (intracellular)
   Genes: L11322_00810 or MetaCyc_GJU4_810_MONOMER

13. Phosphoenolpyruvate:UDP-N-acetyl-D-glucosamine 1-carboxyvinyl-transferase (MNXR55980_i), EC 2.5.1.7
   UDP-N-acetyl-alpha-D-glucosamine(2-) + phosphoenolpyruvate <-> UDP-N-acetyl-3-O-(1-carboxylatovinyl)-alpha-D-glucosamine + phosphate  (intracellular)
   Genes: L11322_00475 or MetaCyc_GJU4_482_MONOMER